Lactobacillus plantarum strain Nizo2457 (Tjmoutinho/Lactobacillus): Glycine, serine and threonine metabolism
Organism: Lactiplantibacillus plantarum
21 reactions and 29 genes.
The model file names no subsystems; reactions are grouped by the subsystem or pathway that their identifiers have in BiGG, VMH, KEGG or MetaCyc, so a group may be only a fragment of its pathway.

1. ATP:L-aspartate 4-phosphotransferase (rxn00337_c), EC 2.7.2.4
   ATP + L-Aspartate <-> ADP + 4-Phospho-L-aspartate  (cytosol)
   Genes: (1590_._239_._peg_._1748 or 1590_._239_._peg_._2986) or 1590_._239_._peg_._3192

2. L-Aspartate-4-semialdehyde:NADP+ oxidoreductase (phosphorylating) (rxn01643_c), EC 1.2.1.11
   NADPH + H+ + 4-Phospho-L-aspartate -> NADP + Phosphate + L-Aspartate4-semialdehyde  (cytosol)
   Genes: 1590_._239_._peg_._2635 or 1590_._239_._peg_._2635

3. L-Homoserine:NAD+ oxidoreductase (rxn01301_c), EC 1.1.1.3
   NAD + L-Homoserine <-> NADH + H+ + L-Aspartate4-semialdehyde  (cytosol)
   Genes: (1590_._239_._peg_._2662 or 1590_._239_._peg_._920) or (1590_._239_._peg_._2662 or 1590_._239_._peg_._920)

4. L-Homoserine:NADP+ oxidoreductase (rxn01302_c), EC 1.1.1.3
   NADP + L-Homoserine <-> NADPH + H+ + L-Aspartate4-semialdehyde  (cytosol)
   Genes: (1590_._239_._peg_._2662 or 1590_._239_._peg_._920) or (1590_._239_._peg_._2662 or 1590_._239_._peg_._920)

5. ATP:(R)-glycerate 3-phosphotransferase (rxn01102_c), EC 2.7.1.31
   ATP + Glycerate <-> ADP + H+ + 3-Phosphoglycerate  (cytosol)
   Genes: 1590_._239_._peg_._2834

6. 3-Phospho-D-glycerate:NAD+ 2-oxidoreductase (rxn01101_c), EC 1.1.1.95
   NAD + 3-Phosphoglycerate <-> NADH + H+ + 3-Phosphonooxypyruvate  (cytosol)
   Genes: 1590_._239_._peg_._2077 or 1590_._239_._peg_._2452

7. 3-Phosphoserine:2-oxoglutarate aminotransferase (rxn02914_c), EC 2.6.1.52
   2-Oxoglutarate + phosphoserine <-> L-Glutamate + 3-Phosphonooxypyruvate  (cytosol)
   Genes: 1590_._239_._peg_._2078

8. D-Glycerate:NADP+ 2-oxidoreductase (rxn01013_c), EC 1.1.1.79, 1.1.1.81
   NADP + Glycerate <-> NADPH + H+ + Hydroxypyruvate  (cytosol)
   Genes: 1590_._239_._peg_._3148 or 1590_._239_._peg_._3148

9. D-Glycerate:NAD+ 2-oxidoreductase (rxn01011_c), EC 1.1.1.26, 1.1.1.29, 1.1.1.81
   NAD + Glycerate <-> NADH + H+ + Hydroxypyruvate  (cytosol)
   Genes: 1590_._239_._peg_._3148 or 1590_._239_._peg_._3148 or 1590_._239_._peg_._3148

10. ATP:L-homoserine O-phosphotransferase (rxn01300_c), EC 2.7.1.39
   ATP + L-Homoserine <-> ADP + H+ + O-Phospho-L-homoserine  (cytosol)
   Genes: 1590_._239_._peg_._921

11. O-phospho-L-homoserine phosphate-lyase (adding water;L-threonine-forming) (rxn01069_c), EC 4.2.3.1, 4.2.99.2
   H2O + O-Phospho-L-homoserine -> Phosphate + L-Threonine  (cytosol)
   Genes: 1590_._239_._peg_._2480

12. L-Arginine:glycine amidinotransferase (rxn00404_c), EC 2.1.4.1
   Glycine + L-Arginine <-> Ornithine + Glycocyamine  (cytosol)
   Genes: 1590_._239_._peg_._2611 or 1590_._239_._peg_._564

13. rxn12191 (rxn12191_c), EC 1.1.1.-, 1.1.1.1
   NADP + Choline <-> NADPH + H+ + Betaine aldehyde  (cytosol)
   Genes: 1590_._239_._peg_._133 or 1590_._239_._peg_._1795 or 1590_._239_._peg_._1880 or 1590_._239_._peg_._2212 or 1590_._239_._peg_._2371

14. choline dehydrogenase (rxn10770_c), EC 1.1.1.1
   NAD + Choline <-> NADH + H+ + Betaine aldehyde  (cytosol)
   Genes: 1590_._239_._peg_._133 or 1590_._239_._peg_._1795 or 1590_._239_._peg_._1880 or 1590_._239_._peg_._2212 or 1590_._239_._peg_._2371

15. L-cystathionine cysteine-lyase (deaminating; 2-oxobutanoate-forming) (rxn00742_c), EC 4.4.1.1
   H2O + Cystathionine -> NH3 + L-Cysteine + 2-Oxobutyrate  (cytosol)
   Genes: 1590_._239_._peg_._995

16. L-serine hydro-lyase (adding hydrogen sulfide, L-cysteine-forming) (rxn05909_c), EC 4.2.1.22
   L-Serine + H+ + H2S <-> H2O + L-Cysteine  (cytosol)
   Genes: 1590_._239_._peg_._996

17. D-serine ammonia-lyase (rxn00166_c), EC 4.3.1.18
   D-Serine -> NH3 + Pyruvate  (cytosol)
   Genes: 1590_._239_._peg_._2464

18. L-serine ammonia-lyase (rxn00165_c), EC 4.2.1.13, 4.3.1.17, 4.3.1.19
   L-Serine -> NH3 + Pyruvate  (cytosol)
   Genes: 1590_._239_._peg_._3217 and 1590_._239_._peg_._3218

19. 5,10-Methylenetetrahydrofolate:glycine hydroxymethyltransferase (rxn00692_c), EC 2.1.2.1
   H2O + Glycine + 5-10-Methylenetetrahydrofolate <-> L-Serine + Tetrahydrofolate  (cytosol)
   Genes: 1590_._239_._peg_._473

20. L-serine hydro-lyase [adding 1-C-(indol-3-yl)glycerol 3-phosphate; L-tryptophan and glyceraldehyde-3-phosphate-forming] (rxn01964_c), EC 4.2.1.20
   L-Serine + Indoleglycerol phosphate -> H2O + L-Tryptophan + Glyceraldehyde3-phosphate  (cytosol)
   Genes: 1590_._239_._peg_._139 and 1590_._239_._peg_._140

21. S-aminomethyldihydrolipoylprotein:(6S)-tetrahydrofolate aminomethyltransferase (ammonia-forming) (rxn06600_c), EC 2.1.2.10
   Tetrahydrofolate + S-Aminomethyldihydrolipoylprotein -> NH3 + 5-10-Methylenetetrahydrofolate + Dihydrolipolprotein  (cytosol)
   Genes: 1590_._239_._peg_._2514